Lactobacillus pantheris DSM 15945 = JCM 12539 = NBRC 106106 (Tjmoutinho/Lactobacillus): Starch and sucrose metabolism
Organism: Lacticaseibacillus pantheris DSM 15945 = JCM 12539 = NBRC 106106
9 reactions and 10 genes.
The model file names no subsystems; reactions are grouped by the subsystem or pathway that their identifiers have in BiGG, VMH, KEGG or MetaCyc, so a group may be only a fragment of its pathway.

1. alpha,alpha-Trehalose:orthophosphate beta-D-glucosyltransferase (rxn01966_c), EC 2.4.1.64
   Phosphate + TRHL ⇌ D-Glucose + beta-D-Glucose 1-phosphate  (cytosol)
   Genes: 1423783_._3_._peg_._37 or 1423783_._3_._peg_._38 or 1423783_._3_._peg_._39

2. Maltose:phosphate 1-beta-D-glucosyltransferase (rxn01132_c), EC 2.4.1.8
   Phosphate + Maltose ⇌ D-Glucose + beta-D-Glucose 1-phosphate  (cytosol)
   Genes: 1423783_._3_._peg_._37 or 1423783_._3_._peg_._38 or 1423783_._3_._peg_._39

3. alpha,alpha-Trehalose-6-phosphate phosphoglucohydrolase (rxn00606_c), EC 3.2.1.122, 3.2.1.93
   H2O + Trehalose 6-phosphate ⇌ D-Glucose + D-glucose-6-phosphate  (cytosol)
   Genes: 1423783_._3_._peg_._2428

4. Maltodextrin glucosidase (maltotriose) (rxn05746_c), EC 2.4.1.8, 3.2.1.20
   H2O + Amylotriose ⇌ D-Glucose + Maltose  (cytosol)
   Genes: 1423783_._3_._peg_._43 or 1423783_._3_._peg_._44

5. maltose glucohydrolase (rxn00022_c), EC 3.2.1.20
   H2O + Maltose → 2 D-Glucose  (cytosol)
   Genes: 1423783_._3_._peg_._43 or 1423783_._3_._peg_._44

6. beta-D-Glucose 1-phosphate 1,6-phosphomutase (rxn01967_c), EC 5.4.2.6
   beta-D-Glucose 1-phosphate ⇌ beta-D-Glucose 6-phosphate  (cytosol)
   Genes: 1423783_._3_._peg_._2420 or 1423783_._3_._peg_._2420

7. cellobiose glucohydrolase (rxn00020_c), EC 3.2.1.21
   H2O + CELB → 2 beta-D-Glucose  (cytosol)
   Genes: 1423783_._3_._peg_._750 or 1423783_._3_._peg_._833

8. 3-phospho-D-glyceroyl-phosphate:alpha-D-glucose-1-phosphate 6-phosphotransferase (rxn01215_c), EC 2.7.1.106
   H+ + Glucose-1-phosphate + 1,3-Bisphospho-D-glycerate ⇌ 3-Phosphoglycerate + alpha-D-glucose-1,6-biphosphate  (cytosol)
   Genes: 1423783_._3_._peg_._1486

9. cellobiose glucohydrolase (rxn00222_c), EC 3.2.1.21, 3.2.1.74
   H2O + CELB → 2 D-Glucose  (cytosol)
   Genes: 1423783_._3_._peg_._750 or 1423783_._3_._peg_._833

Genes: 1423783_._3_._peg_._43, 1423783_._3_._peg_._44, 1423783_._3_._peg_._37, 1423783_._3_._peg_._38, 1423783_._3_._peg_._39, 1423783_._3_._peg_._750, 1423783_._3_._peg_._833, 1423783_._3_._peg_._1486, 1423783_._3_._peg_._2420, 1423783_._3_._peg_._2428